A KEGG organism pathway
Organism: Escherichia coli APEC O1 (APEC) (Prokaryotes > Bacteria > Enterobacteria > Escherichia)
Derived from the reference map by orthology, which does not show that the pathway is active here.

Reactions:
* Cyclohexane-1-carboxylate => trans-4-Hydroxycyclohexanecarboxylate. Cyclohexane-1-carboxylate + 2 Reduced ferredoxin + Oxygen + 2 H+ <=> trans-4-Hydroxycyclohexanecarboxylate + 2 Oxidized ferredoxin + H2O (R13327, EC 1.14.15.40). Catalysed by ferredoxin, 2Fe-2S: fdx (APECO1_4000).
* 3-Oxoadipyl-CoA => Succinyl-CoA + Acetyl-CoA. Succinyl-CoA + Acetyl-CoA <=> CoA + 3-Oxoadipyl-CoA (R00829, EC 2.3.1.16). Catalysed by acetyl-CoA acyltransferase: fadA (APECO1_2612), yfcY (APECO1_4224).
* 3-Hydroxypimeloyl-CoA => 3-Oxopimeloyl-CoA. 3-Hydroxypimeloyl-CoA + NAD+ <=> 3-Oxopimeloyl-CoA + NADH + H+ (R05305, EC 1.1.1.35). Catalysed by 3-hydroxyacyl-CoA dehydrogenase / enoyl-CoA hydratase / 3-hydroxybutyryl-CoA epimerase: APECO1_4225; 3-hydroxyacyl-CoA dehydrogenase / enoyl-CoA hydratase / 3-hydroxybutyryl-CoA epimerase / enoyl-CoA isomerase: fadB (APECO1_2611).
* 3-Oxopimeloyl-CoA => Glutaryl-CoA. 3-Oxopimeloyl-CoA + CoA <=> Glutaryl-CoA + Acetyl-CoA (R05586, EC 2.3.1.16). Catalysed by acetyl-CoA acyltransferase: fadA, yfcY.
* Crotonoyl-CoA => (S)-3-Hydroxybutanoyl-CoA. (S)-3-Hydroxybutanoyl-CoA <=> Crotonoyl-CoA + H2O (R03026, EC 4.2.1.17). Catalysed by 3-hydroxyacyl-CoA dehydrogenase / enoyl-CoA hydratase / 3-hydroxybutyryl-CoA epimerase: APECO1_4225; 3-hydroxyacyl-CoA dehydrogenase / enoyl-CoA hydratase / 3-hydroxybutyryl-CoA epimerase / enoyl-CoA isomerase: fadB.
* Acetoacetyl-CoA => Acetyl-CoA. 2 Acetyl-CoA <=> CoA + Acetoacetyl-CoA (R00238, EC 2.3.1.16, 2.3.1.9). Catalysed by acetyl-CoA C-acetyltransferase: yqeF (APECO1_3662), atoB (APECO1_4335); acetyl-CoA acyltransferase: fadA, yfcY.

This pathway is Benzoate degradation - Escherichia coli APEC O1 (APEC).
KEGG pathway ecv00362
Class: Metabolism > Xenobiotics biodegradation and metabolism
